One subsystem of Parabacteroides merdae ATCC 43184 (medlocklab/iterative_pfba), a genome-scale metabolic model of Parabacteroides merdae ATCC 43184: 5 reactions and 1 gene.
The model file names no subsystems; reactions are grouped by the subsystem or pathway that their identifiers have in BiGG, VMH, KEGG or MetaCyc, so a group may be only a fragment of its pathway.

reaction | equation | compartment | EC | gene rule | PMID
rxn04723 | H2O + NAD + 3-Methylsalicylaldehyde ⇌ NADH + 2 H+ + 3-Methylsalicylate | cytosol | 1.2.1.- | 411477_._4_._peg_._89 | -
rxn04737 | H2O + NAD + 2-Naphthaldehyde ⇌ NADH + 2 H+ + 2-Naphthoic acid | cytosol | 1.2.1.- | 411477_._4_._peg_._89 | -
rxn04727 | H2O + NAD + 1-Naphthaldehyde ⇌ NADH + 2 H+ + 1-Naphthoic acid | cytosol | 1.2.1.- | 411477_._4_._peg_._89 | -
salicylaldehyde:NAD+ oxidoreductase | H2O + NAD + Salicylaldehyde ⇌ NADH + 2 H+ + SALC | cytosol | 1.2.1.-, 1.2.1.65 | 411477_._4_._peg_._89 | -
rxn04744 | H2O + NAD + 4-Hydroxymethylsalicylaldehyde ⇌ NADH + 2 H+ + 4-Hydroxymethylsalicylate | cytosol | 1.2.1.- | 411477_._4_._peg_._89 | -

Subsystem: Naphthalene degradation